Pathway: Metabolic pathways - Escherichia coli O111:H- 11128 (EHEC) (part 7 of 10)
KEGG pathway eoi01100
Organism: Escherichia coli O111:H- 11128 (EHEC) (Prokaryotes > Bacteria > Enterobacteria > Escherichia)
Derived from the reference map by orthology, which does not show that the pathway is active here.

## Further reactions
Acyl-carrier protein <=> Pantetheine 4'-phosphate. Acyl-carrier protein + H2O <=> Pantetheine 4'-phosphate + Apo-[acyl-carrier protein] (R01623, EC 3.1.4.14). Catalysed by acyl carrier protein phosphodiesterase: yajB (ECO111_0434).
Pantetheine 4'-phosphate <=> Dephospho-CoA. Dephospho-CoA + H2O <=> Pantetheine 4'-phosphate + AMP (R03036, EC 3.6.1.9). Catalysed by nucleoside triphosphate diphosphatase: mazG (ECO111_3505).
Acetoacetyl-CoA <=> (S)-3-Hydroxybutanoyl-CoA. (S)-3-Hydroxybutanoyl-CoA + NADP+ <=> Acetoacetyl-CoA + NADPH + H+ (R01976, EC 1.1.1.157). Catalysed by 3-hydroxybutyryl-CoA dehydrogenase: paaH.
(S)-3-Hydroxybutanoyl-CoA <=> (R)-3-Hydroxybutanoyl-CoA (R03276, EC 5.1.2.3). Catalysed by 3-hydroxyacyl-CoA dehydrogenase / enoyl-CoA hydratase / 3-hydroxybutyryl-CoA epimerase: yfcX; 3-hydroxyacyl-CoA dehydrogenase / enoyl-CoA hydratase / 3-hydroxybutyryl-CoA epimerase / enoyl-CoA isomerase: fadB.
3-Oxopropanoate <=> beta-Alanine. beta-Alanine + 2-Oxoglutarate <=> 3-Oxopropanoate + L-Glutamate (R00908, EC 2.6.1.19). Catalysed by 4-aminobutyrate aminotransferase: puuE; 4-aminobutyrate aminotransferase / (S)-3-amino-2-methylpropionate transaminase / 5-aminovalerate transaminase: gabT.
Propanoyl-CoA <=> Propanoyl phosphate. Propanoyl-CoA + Orthophosphate <=> Propanoyl phosphate + CoA (R00921, EC 2.3.1.8). Catalysed by phosphate acetyltransferase: pta.
Propanoyl-CoA <=> (S)-Methylmalonyl-CoA. (S)-Methylmalonyl-CoA <=> Propanoyl-CoA + CO2 (R00923, EC 4.1.1.-). Catalysed by methylmalonyl-CoA decarboxylase: scpB (ECO111_3655).
Propanoyl-CoA <=> 2-Methylacetoacetyl-CoA. Propanoyl-CoA + Acetyl-CoA <=> CoA + 2-Methylacetoacetyl-CoA (R00927, EC 2.3.1.16). Catalysed by acetyl-CoA acyltransferase: yfcY, fadA.
Propanoyl-CoA <=> Succinyl-CoA. Propanoyl-CoA + Succinate <=> Succinyl-CoA + Propanoate (R11773, EC 2.8.3.27). Catalysed by propionyl-CoA:succinyl-CoA transferase: scpC (ECO111_3656).
2,5-Dichloro-4-oxohex-2-enedioate <=> 2,5-Dichloro-carboxymethylenebut-2-en-4-olide. 2,5-Dichloro-carboxymethylenebut-2-en-4-olide + H2O <=> 2,5-Dichloro-4-oxohex-2-enedioate (R06835, EC 3.1.1.45). Catalysed by carboxymethylenebutenolidase: yghX (ECO111_3829), ysgA (ECO111_4658).
Fumarate <=> L-Aspartate. L-Aspartate <=> Fumarate + Ammonia (R00490, EC 4.3.1.1). Catalysed by aspartate ammonia-lyase: aspA (ECO111_5074).
L-Glutamate <=> L-Glutamine. L-Glutamine + H2O <=> L-Glutamate + Ammonia (R00256, EC 3.5.1.2, 6.3.5.5). Catalysed by glutaminase: ybaS (ECO111_0520), yneH (ECO111_1920); carbamoyl-phosphate synthase large subunit: carB; carbamoyl-phosphate synthase small subunit: carA.
2-Oxoglutaramate <=> 2-Oxoglutarate. 2-Oxoglutaramate + H2O <=> 2-Oxoglutarate + Ammonia (R00269, EC 3.5.1.3). Catalysed by omega-amidase: yafV (ECO111_0241).
L-Glutamate <=> D-Glutamate (R00260, EC 5.1.1.3). Catalysed by glutamate racemase: murI (ECO111_4792).
2-Oxoglutarate <=> L-Glutamate. 2 L-Glutamate + NADP+ <=> L-Glutamine + 2-Oxoglutarate + NADPH + H+ (R00114, EC 1.4.1.13). Catalysed by glutamate synthase (NADPH) large chain: gltB; glutamate synthase (NADPH) small chain: gltD.
L-Glutamate <=> (S)-1-Pyrroline-5-carboxylate. (S)-1-Pyrroline-5-carboxylate + NAD+ + 2 H2O <=> L-Glutamate + NADH + H+ (R00707, EC 1.2.1.88). Catalysed by RHH-type transcriptional regulator, proline utilization regulon repressor / proline dehydrogenase / delta 1-pyrroline-5-carboxylate dehydrogenase: putA.
Glyoxylate <=> 2-Hydroxy-3-oxopropanoate. 2 Glyoxylate <=> 2-Hydroxy-3-oxopropanoate + CO2 (R00013, EC 4.1.1.47). Catalysed by tartronate-semialdehyde synthase: gcl (ECO111_0540).
2-Hydroxy-3-oxopropanoate <=> 2-Dehydro-3-deoxy-D-glucarate. 2-Hydroxy-3-oxopropanoate + Pyruvate <=> 2-Dehydro-3-deoxy-D-glucarate (R03277, EC 4.1.2.20). Catalysed by 2-dehydro-3-deoxyglucarate aldolase: garL (ECO111_3948).
Glyoxylate <=> Glycolate. Glycolate + NADP+ <=> Glyoxylate + NADPH + H+ (R00465, EC 1.1.1.79). Catalysed by glyoxylate/hydroxypyruvate/2-ketogluconate reductase: tiaE; glyoxylate/hydroxypyruvate reductase: ycdW.
(4R)-4-Hydroxy-2-oxoglutarate <=> L-erythro-4-Hydroxyglutamate. L-erythro-4-Hydroxyglutamate + 2-Oxoglutarate <=> (4R)-4-Hydroxy-2-oxoglutarate + L-Glutamate (R05052, EC 2.6.1.1). Catalysed by aspartate aminotransferase: aspC.
L-erythro-4-Hydroxyglutamate <=> L-1-Pyrroline-3-hydroxy-5-carboxylate. L-1-Pyrroline-3-hydroxy-5-carboxylate + NAD+ + 2 H2O <=> L-erythro-4-Hydroxyglutamate + NADH + H+ (R04444, EC 1.2.1.88). Catalysed by RHH-type transcriptional regulator, proline utilization regulon repressor / proline dehydrogenase / delta 1-pyrroline-5-carboxylate dehydrogenase: putA.
L-erythro-4-Hydroxyglutamate <=> L-1-Pyrroline-3-hydroxy-5-carboxylate. L-1-Pyrroline-3-hydroxy-5-carboxylate + NADP+ + 2 H2O <=> L-erythro-4-Hydroxyglutamate + NADPH + H+ (R04445, EC 1.2.1.88). Catalysed by RHH-type transcriptional regulator, proline utilization regulon repressor / proline dehydrogenase / delta 1-pyrroline-5-carboxylate dehydrogenase: putA.
L-erythro-4-Hydroxyglutamate <=> L-4-Hydroxyglutamate semialdehyde. L-erythro-4-Hydroxyglutamate + NADH + H+ <=> L-4-Hydroxyglutamate semialdehyde + NAD+ + H2O (R05051, EC 1.2.1.88). Catalysed by RHH-type transcriptional regulator, proline utilization regulon repressor / proline dehydrogenase / delta 1-pyrroline-5-carboxylate dehydrogenase: putA.
Glyoxylate <=> Glycolate. Glycolate + Acceptor <=> Glyoxylate + Reduced acceptor (R00476, EC 1.1.99.14). Catalysed by glycolate dehydrogenase FAD-linked subunit: glcD; glycolate dehydrogenase FAD-binding subunit: glcE; glycolate dehydrogenase iron-sulfur subunit: glcF.
Pyridoxine <=> Pyridoxine phosphate. ATP + Pyridoxine <=> ADP + Pyridoxine phosphate (R01909, EC 2.7.1.35). Catalysed by pyridoxine kinase: pdxY (ECO111_2106), pdxK (ECO111_3148).
Hydroxypyruvate <=> 2-Hydroxy-3-oxopropanoate (R01394, EC 5.3.1.22). Catalysed by hydroxypyruvate isomerase: hyi (ECO111_0541).
Glycine <=> L-2-Amino-3-oxobutanoic acid. Acetyl-CoA + Glycine <=> CoA + L-2-Amino-3-oxobutanoic acid (R00371, EC 2.3.1.29). Catalysed by glycine C-acetyltransferase: kbl (ECO111_4442).
Glycine <=> L-Threonine. L-Threonine <=> Glycine + Acetaldehyde (R00751, EC 4.1.2.48). Catalysed by threonine aldolase: ltaE (ECO111_0939).
L-Threonine <=> L-2-Amino-3-oxobutanoic acid. L-Threonine + NAD+ <=> L-2-Amino-3-oxobutanoic acid + NADH + H+ (R01465, EC 1.1.1.103). Catalysed by threonine 3-dehydrogenase: tdh (ECO111_4441).
Ammonia <=> Hydroxylamine. Ammonia + NAD+ + H2O <=> Hydroxylamine + NADH + H+ (R00143, EC 1.7.99.1). Catalysed by hydroxylamine reductase: hcp (ECO111_0942).
Ammonia <=> Carbamoyl phosphate. ATP + Ammonia + HCO3- <=> ADP + Carbamoyl phosphate + H2O (R00150, EC 2.7.2.2). Catalysed by carbamate kinase: yahI (ECO111_0357), ybcF (ECO111_0553), yqeA (ECO111_3612).
Carbamoyl phosphate + Oxamate <=> Oxalureate. Carbamoyl phosphate + Oxamate <=> Orthophosphate + Oxalureate (R02937, EC 2.1.3.5). Catalysed by oxamate carbamoyltransferase subunit AllF: fdrA (ECO111_0550).
Pyruvate <=> (S)-Lactate. (S)-Lactate + 2 Ferricytochrome c <=> Pyruvate + 2 Ferrocytochrome c + 2 H+ (R00196, EC 1.1.2.3). Catalysed by L-lactate dehydrogenase (cytochrome): lldD (ECO111_4430).
Acetate <=> Acetyl adenylate. ATP + Acetate <=> Diphosphate + Acetyl adenylate (R00316, EC 6.2.1.1). Catalysed by acetyl-CoA synthetase: acs.
Acetyl adenylate <=> Acetyl-CoA. Acetyl adenylate + CoA <=> AMP + Acetyl-CoA (R00236, EC 6.2.1.1). Catalysed by acetyl-CoA synthetase: acs.
Acetaldehyde <=> Acetate. Acetaldehyde + NADP+ + H2O <=> Acetate + NADPH + H+ (R00711, EC 1.2.1.-). Catalysed by aldehyde dehydrogenase: aldB (ECO111_4408).
Methylphosphonate <=> alpha-D-Ribose 1-methylphosphonate 5-triphosphate. ATP + Methylphosphonate <=> alpha-D-Ribose 1-methylphosphonate 5-triphosphate + Adenine (R10185, EC 2.7.8.37). Catalysed by alpha-D-ribose 1-methylphosphonate 5-triphosphate synthase subunit PhnL: phnL (ECO111_4967); alpha-D-ribose 1-methylphosphonate 5-triphosphate synthase subunit PhnI: phnI (ECO111_4970); alpha-D-ribose 1-methylphosphonate 5-triphosphate synthase subunit PhnH: phnH (ECO111_4971); alpha-D-ribose 1-methylphosphonate 5-triphosphate synthase subunit PhnG: phnG (ECO111_4972).
alpha-D-Ribose 1-methylphosphonate 5-triphosphate <=> alpha-D-Ribose 1-methylphosphonate 5-phosphate. alpha-D-Ribose 1-methylphosphonate 5-triphosphate + H2O <=> alpha-D-Ribose 1-methylphosphonate 5-phosphate + Diphosphate (R10186, EC 3.6.1.63). Catalysed by alpha-D-ribose 1-methylphosphonate 5-triphosphate diphosphatase: phnM (ECO111_4966).
alpha-D-Ribose 1-methylphosphonate 5-phosphate <=> alpha-D-Ribose 1,2-cyclic phosphate 5-phosphate. alpha-D-Ribose 1-methylphosphonate 5-phosphate + S-Adenosyl-L-methionine + Reduced acceptor <=> alpha-D-Ribose 1,2-cyclic phosphate 5-phosphate + Methane + L-Methionine + 5'-Deoxyadenosine + Acceptor (R10204, EC 4.7.1.1). Catalysed by alpha-D-ribose 1-methylphosphonate 5-phosphate C-P lyase: phnJ (ECO111_4969).
alpha-D-Ribose 1,2-cyclic phosphate 5-phosphate <=> D-Ribose 1,5-bisphosphate. alpha-D-Ribose 1,2-cyclic phosphate 5-phosphate + H2O <=> D-Ribose 1,5-bisphosphate (R10205, EC 3.1.4.55). Catalysed by phosphoribosyl 1,2-cyclic phosphate phosphodiesterase: phnP (ECO111_4963).
D-Ribose 1,5-bisphosphate <=> 5-Phospho-alpha-D-ribose 1-diphosphate. D-Ribose 1,5-bisphosphate + ATP <=> 5-Phospho-alpha-D-ribose 1-diphosphate + ADP (R06836, EC 2.7.4.23). Catalysed by ribose 1,5-bisphosphokinase: phnN (ECO111_4965).
(R)-Lactate <=> Methylglyoxal. (R)-Lactate <=> Methylglyoxal + H2O (R09796, EC 4.2.1.130). Catalysed by D-lactate dehydratase / protein deglycase: hchA (ECO111_2546).
Acetyl phosphate <=> Acetate. Acetyl phosphate + H2O <=> Acetate + Orthophosphate (R00317, EC 3.6.1.7). Catalysed by acylphosphatase: yccX (ECO111_1036).
Pyruvate <=> Acetyl-CoA. Acetyl-CoA + Formate <=> CoA + Pyruvate (R00212, EC 2.3.1.54). Catalysed by formate C-acetyltransferase: pflB (ECO111_0971), tdcE (ECO111_3938).
Pyruvate <=> (R)-Lactate. (R)-Lactate + NAD+ <=> Pyruvate + NADH + H+ (R00704, EC 1.1.1.28). Catalysed by D-lactate dehydrogenase (quinone): dld (ECO111_2851); D-lactate dehydrogenase: ldhA (ECO111_1773).
Pyruvate <=> L-Cysteine. L-Cysteine + H2O <=> Hydrogen sulfide + Pyruvate + Ammonia (R00782, EC 4.4.1.13). Catalysed by cysteine-S-conjugate beta-lyase: metC; cysteine-S-conjugate beta-lyase: malY, ECO111_3541.
L-Cystine <=> Thiocysteine. L-Cystine + H2O <=> Pyruvate + Ammonia + Thiocysteine (R02408, EC 4.4.1.13). Catalysed by cysteine-S-conjugate beta-lyase: metC; cysteine-S-conjugate beta-lyase: malY, ECO111_3541.
L-Cysteate <=> 3-Sulfopyruvate. L-Cysteate + 2-Oxoglutarate <=> 3-Sulfopyruvate + L-Glutamate (R02433, EC 2.6.1.1). Catalysed by aspartate aminotransferase: aspC.
D-Alanine <=> D-Alanyl-D-alanine. ATP + 2 D-Alanine <=> ADP + Orthophosphate + D-Alanyl-D-alanine (R01150, EC 6.3.2.4). Catalysed by D-alanine-D-alanine ligase: ddlB (ECO111_0095), ddlA (ECO111_0411).
Pyruvate <=> Mercaptopyruvate. Mercaptopyruvate + Thioredoxin <=> Hydrogen sulfide + Pyruvate + Thioredoxin disulfide (R03105, EC 2.8.1.2). Catalysed by thiosulfate/3-mercaptopyruvate sulfurtransferase: sseA (ECO111_3245).
L-Cysteine <=> D-Cysteine (R00903, EC 5.1.1.10). Catalysed by amino-acid racemase: ygeA.
D-Cysteine <=> Pyruvate. D-Cysteine + H2O <=> Hydrogen sulfide + Ammonia + Pyruvate (R01874, EC 4.4.1.15). Catalysed by D-cysteine desulfhydrase: dcyD (ECO111_2499).
Pyruvate <=> Acetate. Pyruvate + Ubiquinone + H2O <=> Acetate + Ubiquinol + CO2 (R03145, EC 1.2.5.1). Catalysed by pyruvate dehydrogenase (quinone): poxB (ECO111_0940).
3-Sulfinylpyruvate <=> 3-Sulfino-L-alanine. 3-Sulfino-L-alanine + 2-Oxoglutarate <=> 3-Sulfinylpyruvate + L-Glutamate (R02619, EC 2.6.1.1). Catalysed by aspartate aminotransferase: aspC.
L-Cysteine + [Enzyme]-cysteine <=> [Enzyme]-S-sulfanylcysteine. [Enzyme]-cysteine + L-Cysteine <=> [Enzyme]-S-sulfanylcysteine + L-Alanine (R07460, EC 2.8.1.7). Catalysed by cysteine desulfurase: iscS (ECO111_3254).
3-Sulfino-L-alanine <=> Hypotaurine. 3-Sulfino-L-alanine <=> Hypotaurine + CO2 (R02466, EC 4.1.1.15). Catalysed by glutamate decarboxylase: gadB, gadA.
Taurine <=> L-Cysteate. L-Cysteate <=> Taurine + CO2 (R01682, EC 4.1.1.15). Catalysed by glutamate decarboxylase: gadB, gadA.
Pyruvate <=> (R)-Lactate. (R)-Lactate + Quinone <=> Pyruvate + Hydroquinone (R11591, EC 1.1.5.12). Catalysed by D-lactate dehydrogenase (quinone): dld.
Mercaptopyruvate <=> L-Cysteine. L-Cysteine + 2-Oxoglutarate <=> Mercaptopyruvate + Glutamate (R00896, EC 2.6.1.1). Catalysed by aspartate aminotransferase: aspC.
Methylglyoxal <=> Hydroxyacetone. Methylglyoxal + NADPH + H+ <=> Hydroxyacetone + NADP+ (R02528, EC 1.1.1.-). Catalysed by NADP-dependent alcohol dehydrogenase: yqhD (ECO111_3838).
Phosphoenolpyruvate <=> Pyruvate. Nucleoside triphosphate + Pyruvate <=> NDP + Phosphoenolpyruvate (R02320, EC 2.7.1.40). Catalysed by pyruvate kinase: pykF, pykA.
Oxaloacetate <=> L-Aspartate. L-Aspartate + H2O + Oxygen <=> Oxaloacetate + Ammonia + Hydrogen peroxide (R00357, EC 1.4.3.16). Catalysed by L-aspartate oxidase: nadB.
2-Oxoglutarate <=> Succinyl-CoA. 2-Oxoglutarate + CoA + NAD+ <=> Succinyl-CoA + CO2 + NADH + H+ (R08549, EC 1.2.1.105). Catalysed by 2-oxoglutarate dehydrogenase E1 component: sucA; dihydrolipoyl dehydrogenase: lpd; 2-oxoglutarate dehydrogenase E2 component (dihydrolipoamide succinyltransferase): sucB.
D-Glutamate <=> D-Glutamine. D-Glutamine + H2O <=> D-Glutamate + Ammonia (R01579, EC 3.5.1.2). Catalysed by glutaminase: ybaS, yneH.
L-Glutamine <=> D-Glutamine (R00579, EC 5.1.1.10). Catalysed by amino-acid racemase: ygeA.
Succinate semialdehyde <=> 2,4-Dihydroxyhept-2-enedioate. Succinate semialdehyde + Pyruvate <=> 2,4-Dihydroxyhept-2-enedioate (R01647, EC 4.1.2.52). Catalysed by 4-hydroxy-2-oxoheptanedioate aldolase: hpaI (ECO111_5209).
4-Hydroxybutanoic acid <=> Succinate semialdehyde. 4-Hydroxybutanoic acid + NAD+ <=> Succinate semialdehyde + NADH + H+ (R01644, EC 1.1.1.61). Catalysed by 4-hydroxybutyrate dehydrogenase / sulfolactaldehyde 3-reductase: yihU.
2-Hydroxy-2,4-pentadienoate <=> 2-Hydroxy-6-oxonona-2,4-diene-1,9-dioate. 2-Hydroxy-2,4-pentadienoate + Succinate <=> 2-Hydroxy-6-oxonona-2,4-diene-1,9-dioate + H2O (R02603, EC 3.7.1.14). Catalysed by 2-hydroxy-6-oxonona-2,4-dienedioate hydrolase: mhpC.
2-Methylprop-2-enoyl-CoA <=> (S)-3-Hydroxyisobutyryl-CoA. 2-Methylprop-2-enoyl-CoA + H2O <=> (S)-3-Hydroxyisobutyryl-CoA (R04224, EC 4.2.1.17). Catalysed by enoyl-CoA hydratase: paaF; 3-hydroxyacyl-CoA dehydrogenase / enoyl-CoA hydratase / 3-hydroxybutyryl-CoA epimerase: yfcX; 3-hydroxyacyl-CoA dehydrogenase / enoyl-CoA hydratase / 3-hydroxybutyryl-CoA epimerase / enoyl-CoA isomerase: fadB.
(S)-Methylmalonate semialdehyde <=> L-3-Aminoisobutanoate. L-3-Aminoisobutanoate + 2-Oxoglutarate <=> (S)-Methylmalonate semialdehyde + L-Glutamate (R04188, EC 2.6.1.22). Catalysed by 4-aminobutyrate aminotransferase / (S)-3-amino-2-methylpropionate transaminase / 5-aminovalerate transaminase: gabT.
(9Z,12Z,15Z)-Octadecatrienoic acid <=> Phosphatidylcholine. Phosphatidylcholine + H2O <=> 1-Acyl-sn-glycero-3-phosphocholine + (9Z,12Z,15Z)-Octadecatrienoic acid (R07859, EC 3.1.1.4). Catalysed by phospholipase A1/A2: pldA (ECO111_4649).
(9Z,12Z,15Z)-Octadecatrienoic acid <=> Phosphatidylcholine. Phosphatidylcholine + H2O <=> 2-Acyl-sn-glycero-3-phosphocholine + (9Z,12Z,15Z)-Octadecatrienoic acid (R07860, EC 3.1.1.32). Catalysed by phospholipase A1/A2: pldA.
D-Phenylalanine <=> Phenylpyruvate. D-Phenylalanine + H2O + Quinone <=> Phenylpyruvate + Ammonia + Hydroquinone (R01374, EC 1.4.5.1). Catalysed by D-amino-acid dehydrogenase: dadA (ECO111_1518).
L-Phenylalanine <=> N-Acetyl-L-phenylalanine. Acetyl-CoA + L-Phenylalanine <=> CoA + N-Acetyl-L-phenylalanine (R00693, EC 2.3.1.53). Catalysed by L-phenylalanine/L-methionine N-acetyltransferase: yhhY (ECO111_4251).
L-Phenylalanine <=> 2-Phenylacetamide. L-Phenylalanine + Oxygen <=> 2-Phenylacetamide + CO2 (R00698, EC 1.11.1.21). Catalysed by catalase-peroxidase: katG (ECO111_4768), ECO111_p3-26.
4-Hydroxyphenylacetate <=> 3,4-Dihydroxyphenylacetate. 4-Hydroxyphenylacetate + Oxygen + NADH + H+ <=> 3,4-Dihydroxyphenylacetate + NAD+ + H2O (R02698, EC 1.14.14.9). Catalysed by 4-hydroxyphenylacetate 3-monooxygenase: hpaB (ECO111_5206); flavin reductase (NADH): hpaC.
Mandelonitrile <=> Prunasin. Prunasin + H2O <=> Mandelonitrile + D-Glucose (R02558, EC 3.2.1.21). Catalysed by beta-glucosidase: bglX (ECO111_2850).
Prunasin <=> Amygdalin. Prunasin + D-Glucose <=> Amygdalin + H2O (R02985, EC 3.2.1.21). Catalysed by beta-glucosidase: bglX.
Quercetin <=> Isoquercitrin. Isoquercitrin + H2O <=> Quercetin + beta-D-Glucose (R13065, EC 3.2.1.21). Catalysed by beta-glucosidase: bglX.
4-Coumaryl alcohol <=> p-Hydroxyphenyl lignin (R04007, EC 1.11.1.21). Catalysed by catalase-peroxidase: katG, ECO111_p3-26.
Coniferyl alcohol <=> Guaiacyl lignin (R02596, EC 1.11.1.21). Catalysed by catalase-peroxidase: katG, ECO111_p3-26.
Sinapyl alcohol <=> Syringyl lignin (R03919, EC 1.11.1.21). Catalysed by catalase-peroxidase: katG, ECO111_p3-26.
Itaconate <=> Itaconyl-CoA. ATP + Itaconate + CoA <=> ADP + Orthophosphate + Itaconyl-CoA (R02404, EC 6.2.1.5). Catalysed by succinyl-CoA synthetase alpha subunit: sucD; succinyl-CoA synthetase beta subunit: sucC.
Glycerone phosphate <=> Methylglyoxal. Glycerone phosphate <=> Methylglyoxal + Orthophosphate (R01016, EC 4.2.3.3). Catalysed by methylglyoxal synthase: mgsA (ECO111_1031).
D-Ribulose 5-phosphate <=> D-Ribulose. ATP + D-Ribulose <=> ADP + D-Ribulose 5-phosphate (R01526, EC 2.7.1.16). Catalysed by L-ribulokinase: araB (ECO111_0065).
GTP <=> GMP. GTP + H2O <=> GMP + Diphosphate (R00426, EC 3.6.1.9). Catalysed by nucleoside triphosphate diphosphatase: mazG.
GTP <=> Guanosine 3'-diphosphate 5'-triphosphate. ATP + GTP <=> AMP + Guanosine 3'-diphosphate 5'-triphosphate (R00429, EC 2.7.6.5). Catalysed by GTP pyrophosphokinase: relA (ECO111_3508); GTP diphosphokinase / guanosine-3',5'-bis(diphosphate) 3'-diphosphatase: spoT (ECO111_4472).
Guanosine 3'-diphosphate 5'-triphosphate <=> Guanosine 3',5'-bis(diphosphate). Guanosine 3'-diphosphate 5'-triphosphate + H2O <=> Guanosine 3',5'-bis(diphosphate) + Orthophosphate (R03409, EC 3.6.1.11, 3.6.1.40). Catalysed by exopolyphosphatase / guanosine-5'-triphosphate,3'-diphosphate pyrophosphatase: ppx (ECO111_3226), gpp (ECO111_4604).
Guanosine 3',5'-bis(diphosphate) <=> GDP. Guanosine 3',5'-bis(diphosphate) + H2O <=> GDP + Diphosphate (R00336, EC 3.1.7.2). Catalysed by GTP diphosphokinase / guanosine-3',5'-bis(diphosphate) 3'-diphosphatase: spoT.
GDP <=> GTP. GTP + Pyruvate <=> GDP + Phosphoenolpyruvate (R00430, EC 2.7.1.40). Catalysed by pyruvate kinase: pykF, pykA.
GTP <=> 3',5'-Cyclic GMP. GTP <=> 3',5'-Cyclic GMP + Diphosphate (R00434, EC 4.6.1.1). Catalysed by adenylate cyclase, class 1: cyaA (ECO111_4629).
GMP <=> Guanosine. ATP + Guanosine <=> ADP + GMP (R01228, EC 2.7.1.73). Catalysed by inosine kinase: gsk (ECO111_0512).
Guanine <=> GMP. GMP + Diphosphate <=> Guanine + 5-Phospho-alpha-D-ribose 1-diphosphate (R01229, EC 2.4.2.22, 2.4.2.8). Catalysed by hypoxanthine phosphoribosyltransferase: hpt (ECO111_0126); xanthine phosphoribosyltransferase: gpt (ECO111_0300).
Xanthine <=> Xanthosine 5'-phosphate. Xanthosine 5'-phosphate + Diphosphate <=> Xanthine + 5-Phospho-alpha-D-ribose 1-diphosphate (R02142, EC 2.4.2.22, 2.4.2.8). Catalysed by hypoxanthine phosphoribosyltransferase: hpt; xanthine phosphoribosyltransferase: gpt.
Xanthosine 5'-phosphate <=> Xanthosine. Xanthosine 5'-phosphate + H2O <=> Xanthosine + Orthophosphate (R02719, EC 3.1.3.5). Catalysed by 5'-nucleotidase: nagD; 5'/3'-nucleotidase: surE; 5'-nucleotidase / UDP-sugar diphosphatase: ushA.
Xanthosine <=> Xanthine. Xanthosine + Orthophosphate <=> Xanthine + alpha-D-Ribose 1-phosphate (R02297, EC 2.4.2.1). Catalysed by purine-nucleoside phosphorylase: xapA; purine-nucleoside phosphorylase: deoD; purine/pyrimidine-nucleoside phosphorylase: yaiE.
dGTP <=> dGMP. dGTP + H2O <=> dGMP + Diphosphate (R01855, EC 3.6.1.-). Catalysed by XTP/dITP diphosphohydrolase: yggV (ECO111_3702).
dGTP <=> Deoxyguanosine. dGTP + H2O <=> Deoxyguanosine + Triphosphate (R01856, EC 3.1.5.1). Catalysed by dGTPase: dgt (ECO111_0162).
Deoxyguanosine <=> dGMP. dGMP + H2O <=> Deoxyguanosine + Orthophosphate (R01968, EC 3.1.3.5, 3.1.3.89). Catalysed by 5'-nucleotidase: nagD; 5'/3'-nucleotidase: surE; 5'-nucleotidase: ECO111_4879; 5'-deoxynucleotidase: yfbR (ECO111_3039); 5'-nucleotidase / UDP-sugar diphosphatase: ushA.
Deoxyguanosine <=> Guanine. Deoxyguanosine + Orthophosphate <=> Guanine + 2-Deoxy-D-ribose 1-phosphate (R01969, EC 2.4.2.1). Catalysed by purine-nucleoside phosphorylase: xapA; purine-nucleoside phosphorylase: deoD.
GTP <=> dGTP. GTP + Formate <=> dGTP + CO2 + H2O (R11633, EC 1.1.98.6). Catalysed by ribonucleoside-triphosphate reductase (formate): nrdD (ECO111_5123).
Dihydrofolate <=> Folate. Dihydrofolate + NAD+ <=> Folate + NADH + H+ (R02235, EC 1.5.1.3). Catalysed by dihydrofolate reductase: folA.
Folate <=> Tetrahydrofolate. Tetrahydrofolate + 2 NAD+ <=> Folate + 2 NADH + 2 H+ (R00937, EC 1.5.1.3). Catalysed by dihydrofolate reductase: folA.
Tetrahydrofolate <=> 10-Formyltetrahydrofolate. 10-Formyltetrahydrofolate + H2O <=> Formate + Tetrahydrofolate (R00944, EC 3.5.1.10). Catalysed by formyltetrahydrofolate deformylase: purU (ECO111_1560).
Folinic acid <=> 5,10-Methenyltetrahydrofolate. ATP + Folinic acid + H+ <=> ADP + Orthophosphate + 5,10-Methenyltetrahydrofolate (R02301, EC 6.3.3.2). Catalysed by 5-formyltetrahydrofolate cyclo-ligase: ygfA (ECO111_3649).
Tetrahydrofolate <=> 10-Formyltetrahydrofolate. L-Methionyl-tRNA + 10-Formyltetrahydrofolate <=> Tetrahydrofolate + N-Formylmethionyl-tRNA (R03940, EC 2.1.2.9). Catalysed by methionyl-tRNA formyltransferase: fmt (ECO111_4108).
Tetrahydrofolate <=> 5,10-Methenyltetrahydrofolate. 5'-Phosphoribosylglycinamide + 5,10-Methenyltetrahydrofolate + H2O <=> 5'-Phosphoribosyl-N-formylglycinamide + Tetrahydrofolate (R04326, EC 2.1.2.2). Catalysed by phosphoribosylglycinamide formyltransferase 1: purN.
Folate <=> Tetrahydrofolate. Tetrahydrofolate + 2 NADP+ <=> Folate + 2 NADPH + 2 H+ (R00940, EC 1.5.1.3). Catalysed by dihydrofolate reductase: folA.
Dihydrofolate <=> Folate. Dihydrofolate + NADP+ <=> Folate + NADPH + H+ (R02236, EC 1.5.1.3). Catalysed by dihydrofolate reductase: folA.
Hydrogen sulfide <=> Thiosulfate. Thiosulfate + Menaquinol <=> Sulfite + Hydrogen sulfide + Menaquinone (R10149, EC 1.8.5.5). Catalysed by thiosulfate reductase cytochrome b subunit: ydhU (ECO111_2139).
Thiosulfate <=> Sulfite. Thiosulfate + Cyanide ion <=> Sulfite + Thiocyanate (R01931, EC 2.8.1.1). Catalysed by thiosulfate/3-mercaptopyruvate sulfurtransferase: sseA; thiosulfate sulfurtransferase: glpE (ECO111_4233); thiosulfate sulfurtransferase: pspE (ECO111_1691).
P1,P4-Bis(5'-adenosyl)tetraphosphate <=> ADP. P1,P4-Bis(5'-adenosyl)tetraphosphate + H2O <=> 2 ADP (R00125, EC 3.6.1.41). Catalysed by bis(5'-nucleosyl)-tetraphosphatase (symmetrical): apaH (ECO111_0053).
AMP <=> Adenine. AMP + H2O <=> Adenine + D-Ribose 5-phosphate (R00182, EC 3.2.2.4). Catalysed by AMP nucleosidase: amn (ECO111_2630); pyrimidine/purine-5'-nucleotide nucleosidase: ygdH (ECO111_3520).
Adenosine <=> Adenine. Adenosine + Orthophosphate <=> Adenine + alpha-D-Ribose 1-phosphate (R01561, EC 2.4.2.1). Catalysed by purine-nucleoside phosphorylase: xapA; purine-nucleoside phosphorylase: deoD; purine-nucleoside/S-methyl-5'-thioadenosine phosphorylase / adenosine deaminase: yfiH; purine/pyrimidine-nucleoside phosphorylase: yaiE.
AMP <=> Adenine. AMP + Diphosphate <=> Adenine + 5-Phospho-alpha-D-ribose 1-diphosphate (R00190, EC 2.4.2.7). Catalysed by adenine phosphoribosyltransferase: apt (ECO111_0504).
ATP <=> AMP. ATP + H2O <=> AMP + Diphosphate (R00087, EC 3.6.1.9). Catalysed by nucleoside triphosphate diphosphatase: mazG.
ATP <=> 3',5'-Cyclic AMP. ATP <=> 3',5'-Cyclic AMP + Diphosphate (R00089, EC 4.6.1.1). Catalysed by adenylate cyclase, class 1: cyaA.
3',5'-Cyclic AMP <=> AMP. 3',5'-Cyclic AMP + H2O <=> AMP (R00191, EC 3.1.4.53). Catalysed by 3',5'-cyclic-AMP phosphodiesterase: cpdA (ECO111_3855).
dATP <=> dADP. dATP + Pyruvate <=> dADP + Phosphoenolpyruvate (R01138, EC 2.7.1.40). Catalysed by pyruvate kinase: pykF, pykA.
dADP <=> dAMP. ATP + dAMP <=> ADP + dADP (R01547, EC 2.7.4.3). Catalysed by adenylate kinase: adk.
dAMP <=> Deoxyadenosine. dAMP + H2O <=> Deoxyadenosine + Orthophosphate (R02088, EC 3.1.3.5, 3.1.3.89). Catalysed by 5'-nucleotidase: nagD; 5'/3'-nucleotidase: surE; 5'-nucleotidase: ECO111_4879; 5'-deoxynucleotidase: yfbR; 5'-nucleotidase / UDP-sugar diphosphatase: ushA.
Deoxyadenosine <=> Deoxyinosine. Deoxyadenosine + H2O <=> Deoxyinosine + Ammonia (R02556, EC 3.5.4.4). Catalysed by adenosine deaminase: add.
Deoxyadenosine <=> Adenine. Deoxyadenosine + Orthophosphate <=> Adenine + 2-Deoxy-D-ribose 1-phosphate (R02557, EC 2.4.2.1). Catalysed by purine-nucleoside phosphorylase: xapA; purine-nucleoside phosphorylase: deoD.
ATP <=> dATP. ATP + Formate <=> dATP + CO2 + H2O (R11634, EC 1.1.98.6). Catalysed by ribonucleoside-triphosphate reductase (formate): nrdD.
Methanesulfonic acid <=> Sulfite. Methanesulfonic acid + Reduced FMN + Oxygen <=> FMN + Sulfite + H2O + Formaldehyde (R10206, EC 1.14.14.34, 1.14.14.5). Catalysed by FMN reductase: ssuE (ECO111_1005); alkanesulfonate monooxygenase: ssuD (ECO111_1003).
Dimethyl sulfide <=> Dimethyl sulfoxide. Dimethyl sulfide + Menaquinone + H2O <=> Dimethyl sulfoxide + Menaquinol (R09501, EC 1.8.5.3). Catalysed by anaerobic dimethyl sulfoxide reductase subunit A: dmsA (ECO111_0962); anaerobic dimethyl sulfoxide reductase subunit B: dmsB (ECO111_0963); anaerobic dimethyl sulfoxide reductase subunit C: dmsC (ECO111_0964).
L-Methionine <=> L-Methionine S-oxide. L-Methionine + Thioredoxin disulfide + H2O <=> L-Methionine S-oxide + Thioredoxin (R02025, EC 1.8.4.14). Catalysed by L-methionine (R)-S-oxide reductase: yebR (ECO111_2340).
Cob(I)yrinate a,c diamide <=> Adenosyl cobyrinate a,c diamide. Cob(I)yrinate a,c diamide + ATP <=> Adenosyl cobyrinate a,c diamide + Triphosphate (R05220, EC 2.5.1.17). Catalysed by cob(I)alamin adenosyltransferase: btuR.
1-(5'-Phosphoribosyl)-5-amino-4-imidazolecarboxamide <=> 5-Amino-4-imidazolecarboxyamide. 1-(5'-Phosphoribosyl)-5-amino-4-imidazolecarboxamide + Diphosphate <=> 5-Amino-4-imidazolecarboxyamide + 5-Phospho-alpha-D-ribose 1-diphosphate (R04378, EC 2.4.2.7). Catalysed by adenine phosphoribosyltransferase: apt.
IMP <=> Inosine. ATP + Inosine <=> ADP + IMP (R01131, EC 2.7.1.73). Catalysed by inosine kinase: gsk.
Hypoxanthine <=> Deoxyinosine. Deoxyinosine + Orthophosphate <=> Hypoxanthine + 2-Deoxy-D-ribose 1-phosphate (R02748, EC 2.4.2.1). Catalysed by purine-nucleoside phosphorylase: xapA; purine-nucleoside phosphorylase: deoD.
IMP <=> Hypoxanthine. IMP + Diphosphate <=> Hypoxanthine + 5-Phospho-alpha-D-ribose 1-diphosphate (R01132, EC 2.4.2.8). Catalysed by hypoxanthine phosphoribosyltransferase: hpt.
IMP <=> GMP. IMP + Ammonia + NADP+ <=> GMP + NADPH + H+ (R01134, EC 1.7.1.7). Catalysed by GMP reductase: guaC (ECO111_0106).
Dimethylallyl diphosphate <=> tRNA containing 6-isopentenyladenosine. Dimethylallyl diphosphate + tRNA adenine <=> Diphosphate + tRNA containing 6-isopentenyladenosine (R01122, EC 2.5.1.75). Catalysed by tRNA dimethylallyltransferase: miaA (ECO111_5043).
3-Methyl-2-oxobutanoic acid <=> L-Valine. L-Valine + Pyruvate <=> 3-Methyl-2-oxobutanoic acid + L-Alanine (R01215, EC 2.6.1.66). Catalysed by valine--pyruvate aminotransferase: avtA (ECO111_4392); alanine-synthesizing transaminase: yfbQ.
2-Oxobutanoate <=> Propanoyl-CoA. 2-Oxobutanoate + CoA <=> Propanoyl-CoA + Formate (R06987, EC 2.3.1.54). Catalysed by formate C-acetyltransferase: pflB, tdcE.
alpha-D-Glucose <=> D-Fructose (R00878, EC 5.3.1.5). Catalysed by xylose isomerase: xylA (ECO111_4385).
D-Fructose <=> D-Fructose 6-phosphate. ATP + D-Fructose <=> ADP + D-Fructose 6-phosphate (R00760, EC 2.7.1.4). Catalysed by fructokinase: mak (ECO111_0424).
